One subsystem of GCM_P1_P5 (itsamit/GCM), a genome-scale metabolic model of an organism or community that the file does not name: 9 reactions and 11 genes.
The model file names no subsystems; reactions are grouped by the subsystem or pathway that their identifiers have in BiGG, VMH, KEGG or MetaCyc, so a group may be only a fragment of its pathway.

1. UTP:D-Tagatose 6-phosphate 1-phosphotransferase, EC 2.7.1.11
   UTP + D-Tagatose <=> D-Tagatose + UDP + H+  (c0bsp)
   Genes: fig|6666666.1000596.peg.2082

2. CTP:D-Tagatose 6-phosphate 1-phosphotransferase, EC 2.7.1.11
   CTP + D-Tagatose <=> H+ + CDP + D-Tagatose  (c0bsp)
   Genes: fig|6666666.1000596.peg.2082

3. ATP:D-tagatose-6-phosphate 1-phosphotransferase, EC 2.7.1.11, 2.7.1.144, 2.7.1.56
   ATP + D-Tagatose <=> ADP + H+ + D-Tagatose  (c0bsp)
   Genes: (fig|6666666.1000596.peg.2771 and unknown gene) or fig|6666666.1000596.peg.2718 or fig|6666666.1000596.peg.2082

4. ITP:D-Tagatose 6-phosphate 1-phosphotransferase, EC 2.7.1.11
   ITP + D-Tagatose <=> H+ + IDP + D-Tagatose  (c0bsp)
   Genes: fig|6666666.1000596.peg.2082

5. UDPglucose 4-epimerase, EC 5.1.3.2
   UDP-glucose <=> UDP-galactose  (c0bsp)
   Genes: fig|6666666.1000596.peg.2166 or fig|6666666.1000596.peg.1606

6. 2 dehydro 3 deoxy D galactonate 6 phosphate D glyceraldehyde 3 phosphate lyase pyruvate forming, EC 4.1.2.21, 4.1.2.55
   2-Dehydro-3-deoxy-D-galactonate <=> Pyruvate + Glyceraldehyde3-phosphate  (c0bsp)
   Genes: fig|6666666.1000596.peg.4111

7. ATP:D-tagatose-6-phosphate 1-phosphotransferase, EC 2.7.1.11, 2.7.1.144, 2.7.1.56
   D-Tagatose + ATP <=> D-Tagatose + ADP + H+  (c0ml)
   Genes: fig|6666666.1000594.peg.1535

8. UDPglucose 4-epimerase, EC 5.1.3.2
   UDP-glucose <=> UDP-galactose  (c0ml)
   Genes: fig|6666666.1000594.peg.1595 or fig|6666666.1000594.peg.1594 or fig|6666666.1000594.peg.302

9. 2 dehydro 3 deoxy D galactonate 6 phosphate D glyceraldehyde 3 phosphate lyase pyruvate forming, EC 4.1.2.21, 4.1.2.55
   2-Dehydro-3-deoxy-D-galactonate <=> Pyruvate + Glyceraldehyde3-phosphate  (c0ml)
   Genes: fig|6666666.1000594.peg.743

Subsystem: Galactose metabolism